A KEGG organism pathway
Organism: Patiriisocius sp. Uisw_017 (Prokaryotes > Bacteria > Bacteroidota > Patiriisocius)
Derived from the reference map by orthology, which does not show that the pathway is active here.
Only part of this genome's gene assignments is listed here.

## Genes
  ruvC (ABXT67_03045): crossover junction endodeoxyribonuclease RuvC [K01159; EC 3.1.21.10]
  dnaN (ABXT67_15315): DNA polymerase III subunit beta [K02338; EC 2.7.7.7]
  recA (ABXT67_05620): recombination protein RecA [K03553]
  recG (ABXT67_16055): ATP-dependent DNA helicase RecG [K03655; EC 5.6.2.4]

Name of this pathway: Homologous recombination - Patiriisocius sp. Uisw_017
KEGG pathway pati03440
Class: Genetic Information Processing > Replication and repair
